Steroid degradation - Enterobacter lignolyticus G5
KEGG pathway kle00984
Organism: Enterobacter lignolyticus G5 (Prokaryotes > Bacteria > Enterobacteria > Pluralibacter)
Genes are placed on KEGG's reference pathway by orthology. The organism may not use every step.
Class: Metabolism > Xenobiotics biodegradation and metabolism

[Reactions]
3-[(3aS,4S,5R,7aS)-5-Hydroxy-7a-methyl-1-oxooctahydro-1H-inden-4-yl]-3-oxopropanoyl-CoA => Acetyl-CoA + (3aS,4S,5R,7aS)-5-Hydroxy-7a-methyl-1-oxooctahydro-1H-indene-4-carboxyl-CoA. 3-[(3aS,4S,5R,7aS)-5-Hydroxy-7a-methyl-1-oxooctahydro-1H-inden-4-yl]-3-oxopropanoyl-CoA + CoA <=> (3aS,4S,5R,7aS)-5-Hydroxy-7a-methyl-1-oxooctahydro-1H-indene-4-carboxyl-CoA + Acetyl-CoA (R13479, EC 2.3.1.16). Catalysed by acetyl-CoA acyltransferase: fadA (AO703_00925), fadI (AO703_14920).
9-Carboxy-6-methyl-3,7-dioxononanoyl-CoA => Acetyl-CoA + 7-Carboxy-4-methyl-5-oxoheptanoyl-CoA. 9-Carboxy-6-methyl-3,7-dioxononanoyl-CoA + CoA <=> 7-Carboxy-4-methyl-5-oxoheptanoyl-CoA + Acetyl-CoA (R13483, EC 2.3.1.16). Catalysed by acetyl-CoA acyltransferase: fadA, fadI.
3,24-Dioxocholest-4-en-26-oyl-CoA => Propanoyl-CoA + 3-Oxochol-4-en-24-oyl-CoA. 3,24-Dioxocholest-4-en-26-oyl-CoA + CoA <=> 3-Oxochol-4-en-24-oyl-CoA + Propanoyl-CoA (R13467, EC 2.3.1.16). Catalysed by acetyl-CoA acyltransferase: fadA, fadI.
3,22-Dioxochol-4-en-24-oyl-CoA => Acetyl-CoA + 3-Oxopregnene-20-carboxyl-CoA. 3,22-Dioxochol-4-en-24-oyl-CoA + CoA <=> 3-Oxopregnene-20-carboxyl-CoA + Acetyl-CoA (R13471, EC 2.3.1.16). Catalysed by acetyl-CoA acyltransferase: fadA, fadI.
